AGORA2 Escherichia coli KTE70: Heme synthesis
Organism: Escherichia coli KTE70
9 reactions and 9 genes.

1. Ferrochelatase, Cytosol (FCLTc)
   Fe2+ + Protoporphyrin => 2 H+ + Protoheme  (cytosol)
   Genes: A1UC_RS22400
   MetaNetX MNXR70157

2. Heme O synthase (HEMEOS), EC 2.5.1.-
   Farnesyl diphosphate + H2O + Protoheme => Heme O + Diphosphate  (cytosol)
   Genes: A1UC_RS22630
   MetaNetX MNXR83103

3. glutamate-1-semialdehyde aminotransferase (G1SAT), EC 5.4.3.8
   L-Glutamate 1-semialdehyde <=> 5-Amino-4-oxopentanoate  (cytosol)
   Genes: A1UC_RS23955
   MetaNetX MNXR2422

4. Porphobilinogen Synthase (PPBNGS), EC 4.2.1.24
   2 5-Amino-4-oxopentanoate => 2 H2O + H+ + Porphobilinogen  (cytosol)
   Genes: A1UC_RS22940
   Rhea 24067; KEGG R00036; MetaNetX MNXR103095

5. Hydroxymethylbilane Synthase (HMBS), EC 2.5.1.61, 4.3.1.8
   H2O + 4 Porphobilinogen => Hydroxymethylbilane + 4 Ammonium  (cytosol)
   Genes: A1UC_RS08195
   Rhea 13188; KEGG R00084; MetaNetX MNXR100658

6. Uroporphyrinogen-Iii Synthase (UPP3S), EC 4.2.1.75
   Hydroxymethylbilane => H2O + Uroporphyrinogen III  (cytosol)
   Genes: A1UC_RS08190 or WP_000026058.1
   KEGG R03165; MetaNetX MNXR105139

7. Uroporphyrinogen Decarboxylase (Uroporphyrinogen Iii) (UPPDC1), EC 4.1.1.37
   4 H+ + Uroporphyrinogen III => 4 CO2 + Coproporphyrinogen III  (cytosol)
   Genes: A1UC_RS06665
   KEGG R03197; MetaNetX MNXR105140

8. Coproporphyrinogen Oxidase (O2 Required) (CPPPGO), EC 1.3.3.3
   Coproporphyrinogen III + 2 H+ + O2 => 2 CO2 + 2 H2O + Protoporphyrinogen IX  (cytosol)
   Genes: A1UC_RS14960
   Rhea 18260; KEGG R03220; MetaNetX MNXR96880

9. uroporphyrinogen decarboxylase (uroporphyrinogen I) (UPPDC2b), EC 4.1.1.37
   UroporphyrinogenI + 4 H+ => 4 CO2 + Coproporphyrinogen I  (cytosol)
   Genes: A1UC_RS06665
   MetaNetX MNXR5289